One subsystem of MegaModel for ASV00903 from 7 GCFs (ModelSEED/ProjectNotebooks), a genome-scale metabolic model of an organism or community that the file does not name: 19 reactions and 22 genes.
The model file names no subsystems; reactions are grouped by the subsystem or pathway that their identifiers have in BiGG, VMH, KEGG or MetaCyc, so a group may be only a fragment of its pathway.

1. Adenylosuccinate Synthase, EC 6.3.4.4
   L-aspartate + IMP + GTP → GDP + N6-(1,2-Dicarboxyethyl)-AMP + 2 proton + hydrogenphosphate  (cytosol)
   Genes: LCK_RS06530

2. adenylsuccinate lyase, EC 4.3.2.2
   N6-(1,2-Dicarboxyethyl)-AMP ⇌ Fumarate + AMP  (cytosol)
   Genes: LCK_RS03205

3. adenylosuccinate lyase, EC 4.3.2.2
   (S)-2-[5-Amino-1-(5-phospho-D-ribosyl)imidazole-4-carboxamido]succinate ⇌ 5-Amino-1-(5-Phospho-D-ribosyl)imidazole-4-carboxamide + Fumarate  (cytosol)
   Genes: LCK_RS03205

4. Phosphoribosylaminoimidazolecarboxamide Formyltransferase, EC 2.1.2.3
   10-Formyltetrahydrofolate + 5-Amino-1-(5-Phospho-D-ribosyl)imidazole-4-carboxamide ⇌ 5-Formamido-1-(5-phospho-D-ribosyl)imidazole-4-carboxamide + 5,6,7,8-Tetrahydrofolate  (cytosol)
   Genes: LCK_RS03175 and LCK_RS03175

5. IMP Cyclohydrolase, EC 2.1.2.3, 3.5.4.10
   Water + IMP ⇌ 5-Formamido-1-(5-phospho-D-ribosyl)imidazole-4-carboxamide  (cytosol)
   Genes: LCK_RS03175 and LCK_RS03175

6. aspartate carbamoyltransferase, EC 2.1.3.2
   Carbamoyl phosphate + L-aspartate → N-Carbamoyl-L-aspartate + proton + hydrogenphosphate  (cytosol)
   Genes: LCK_RS05105

7. Dihydroorotase, EC 3.5.2.3
   (S)-dihydroorotate + Water ⇌ N-Carbamoyl-L-aspartate + proton  (cytosol)
   Genes: LCK_RS05100

8. CTP Synthase (Glutamine), EC 6.3.4.2
   ATP + L-glutamine + Water + UTP → ADP + CTP + L-glutamate + 2 proton + hydrogenphosphate  (cytosol)
   Genes: LCK_RS06830

9. dihydoorotic acid dehydrogenase (quinone8), EC 1.3.5.2
   (S)-dihydroorotate + Ubiquinone-8 → Orotate + Ubiquinol-8  (cytosol)
   Genes: unknown gene and LCK_RS05085

10. dihydroorotic acid (menaquinone-8), EC 1.3.5.2
   (S)-dihydroorotate + Menaquinone 8 → Menaquinol 8 + Orotate  (cytosol)
   Genes: unknown gene and LCK_RS05085

11. Glutamine Phosphoribosyldiphosphate Amidotransferase, EC 2.4.2.14
   L-glutamine + Water + 5-Phospho-alpha-D-ribose 1-diphosphate → 5-Phospho-beta-D-ribosylamine + L-glutamate + Diphosphate  (cytosol)
   Genes: LCK_RS03160

12. IMP Dehydrogenase, EC 1.1.1.205
   Water + IMP + Nicotinamide adenine dinucleotide → proton + Nicotinamide adenine dinucleotide - reduced + Xanthosine 5-phosphate  (cytosol)
   Genes: LCK_RS03055

13. GMP Synthase, EC 6.3.5.2
   Xanthosine 5-phosphate + ATP + L-glutamine + Water → AMP + L-glutamate + GMP + 2 proton + Diphosphate  (cytosol)

14. guanylate kinase (GMPdATP), EC 2.7.4.8
   dATP + GMP ⇌ dADP + GDP  (cytosol)
   Genes: LCK_RS01130 or LCK_RS02170

15. Orotidine-5-Phosphate Decarboxylase, EC 4.1.1.23
   Orotidine 5-phosphate + proton → Carbon dioxide + UMP  (cytosol)
   Genes: LCK_RS05080

16. phosphoribosylaminoimidazolesuccinocarboxamide synthase, EC 6.3.2.6
   5-amino-1-(5-phospho-D-ribosyl)imidazole-4-carboxylate + L-aspartate + ATP → (S)-2-[5-Amino-1-(5-phospho-D-ribosyl)imidazole-4-carboxamido]succinate + ADP + proton + hydrogenphosphate  (cytosol)
   Genes: LCK_RS03140

17. Phosphoribosylformylglycinamidine Synthase, EC 6.3.5.3
   ATP + N2-Formyl-N1-(5-phospho-D-ribosyl)glycinamide + L-glutamine + Water → ADP + 2-(Formamido)-N1-(5-phospho-D-ribosyl)acetamidine + L-glutamate + proton + hydrogenphosphate  (cytosol)
   Genes: LCK_RS03150 and LCK_RS03145 and LCK_RS03155

18. phosphoribosylaminoimidazole synthase, EC 6.3.3.1
   2-(Formamido)-N1-(5-phospho-D-ribosyl)acetamidine + ATP → ADP + 5-amino-1-(5-phospho-D-ribosyl)imidazole + 2 proton + hydrogenphosphate  (cytosol)
   Genes: LCK_RS03165

19. yUMP synthetase, EC 4.2.1.70
   alpha-D-Ribose 5-phosphate + uracil ⇌ Pseudouridine 5-phosphate + Water  (cytosol)
   Genes: (LCK_RS05600 and LCK_RS08005) or (LCK_RS03520 and LCK_RS05710 and unknown genes and LCK_RS08945 and unknown gene)

Subsystem: Purine and Pyrimidine Biosynthesis